Lactobacillus brevis DmCS_003 (Tjmoutinho/Lactobacillus): genome-scale metabolic model of Levilactobacillus brevis
File 1580.50.xml in the GitHub repository Tjmoutinho/Lactobacillus.

The model has 1095 reactions, 1154 metabolites and 537 genes. Metabolites by compartment: cytosol 1054, extracellular 100.
The model file names no subsystems; reactions are grouped by the subsystem or pathway that their identifiers have in BiGG, VMH, KEGG or MetaCyc, so a group may be only a fragment of its pathway.

Subsystems (reactions, genes):
- Reactions with no subsystem: 336, 221
- Transport: 104, 91
- Exchange and demand reactions: 101, 0
- Purine metabolism: 55, 36
- Pyrimidine metabolism: 49, 34
- Glycolysis / Gluconeogenesis: 22, 32
- Fatty acid biosynthesis: 18, 4
- Porphyrin and chlorophyll metabolism: 18, 4
- Pentose phosphate pathway: 16, 23
- Pentose and glucuronate interconversions: 15, 23
- Arginine and proline metabolism: 14, 12
- Amino sugar and nucleotide sugar metabolism: 14, 14
- Fatty acid elongation: 13, 2
- Galactose metabolism: 13, 9
- Nicotinate and nicotinamide metabolism: 12, 9
- Alanine, aspartate and glutamate metabolism: 11, 13
- Pantothenate and CoA biosynthesis: 10, 5
- Glycine, serine and threonine metabolism: 10, 12
- Starch and sucrose metabolism: 9, 13
- Terpenoid backbone biosynthesis: 9, 9
- Glycerophospholipid metabolism: 9, 9
- Pyruvate metabolism: 9, 11
- Ubiquinone and other terpenoid-quinone biosynthesis: 9, 4
- Primary bile acid biosynthesis: 8, 5
- Riboflavin metabolism: 8, 6
- One carbon pool by folate: 8, 5
- Peptidoglycan biosynthesis: 7, 4
- Thiamine metabolism: 7, 8
- Propanoate metabolism: 7, 11
- Cysteine and methionine metabolism: 6, 6
- Anthocyanin biosynthesis: 6, 1
- Glyoxylate and dicarboxylate metabolism: 6, 6
- Glutathione metabolism: 5, 6
- Vitamin B6 metabolism: 5, 2
- Glycerolipid metabolism: 5, 11
- Fructose and mannose metabolism: 5, 5
- Sphingolipid metabolism: 4, 4
- Benzoate degradation: 4, 4
- Streptomycin biosynthesis: 4, 5
- Atrazine degradation: 4, 3
- Valine, leucine and isoleucine degradation: 4, 2
- Retinol metabolism: 4, 7
- Histidine metabolism: 4, 4
- alpha-Linolenic acid metabolism: 3, 1
- beta-Alanine metabolism: 3, 4
- Taurine and hypotaurine metabolism: 3, 4
- Fatty Acid Degradation: 3, 8
- Butanoate metabolism: 3, 2
- Lysine biosynthesis: 3, 0
- Drug metabolism - cytochrome P450: 3, 6
- D-Glutamine and D-glutamate metabolism: 3, 2
- Methane metabolism: 2, 4
- Ascorbate and aldarate metabolism: 2, 2
- Inositol phosphate metabolism: 2, 1
- Phenylalanine metabolism: 2, 2
- Steroid biosynthesis: 2, 1
- Arachidonic acid metabolism: 2, 1
- Ether lipid metabolism: 2, 1
- Lysine degradation: 2, 1
- Chloroalkane and chloroalkene degradation: 2, 6
- sophoraflavanone G biosynthesis: 2, 2
- Naphthalene degradation: 2, 6
- Carbon fixation in photosynthetic organisms: 2, 3
- D-Alanine metabolism: 2, 2
- Carotenoid biosynthesis: 2, 2
- Glycosphingolipid biosynthesis - ganglio series: 2, 2
- Tyrosine metabolism: 2, 7
- Folate biosynthesis: 2, 1
- superpathway of chorismate metabolism: 2, 0
- Biosynthesis of siderophore group nonribosomal peptides: 1, 1
- S-adenosyl-L-methionine cycle I: 1, 1
- superpathway of (Kdo)2-lipid A biosynthesis: 1, 2
- (aminomethyl)phosphonate degradation: 1, 1
- Phosphonate and phosphinate metabolism: 1, 1
- 2-deoxy-D-glucose 6-phosphate degradation: 1, 2
- pyruvate fermentation to opines: 1, 1
- L-proline biosynthesis II (from arginine): 1, 3
- poly(ribitol phosphate) wall teichoic acid biosynthesis I (B. subtilis): 1, 2
- fructan biosynthesis: 1, 1
- glycerol degradation I: 1, 2
- citrate lyase activation: 1, 1
- Clavulanic acid biosynthesis: 1, 2
- acetyl-CoA fermentation to butanoate II: 1, 1
- Synthesis and degradation of ketone bodies: 1, 1
- Phenylalanine, tyrosine and tryptophan biosynthesis: 1, 1
- 1,3-propanediol biosynthesis (engineered): 1, 2
- Lipoic acid metabolism: 1, 3
- succinoglycan biosynthesis: 1, 1
- Selenocompound metabolism: 1, 2
- Flavone and flavonol biosynthesis: 1, 2
- rubber biosynthesis: 1, 1
- Nitrogen metabolism: 1, 1
- heterolactic fermentation: 1, 2
- ATP biosynthesis: 1, 5
- Citrate cycle (TCA cycle): 1, 1
- Lipopolysaccharide biosynthesis: 1, 1
- superpathway of methylglyoxal degradation: 1, 2
- aerobic respiration I (cytochrome c): 1, 1
- dibenzothiophene desulfurization: 1, 1
- lactose degradation II: 1, 1
- Geraniol degradation: 1, 1
- Toluene degradation: 1, 1
- Cyanoamino acid metabolism: 1, 1
- ophiobolin F biosynthesis: 1, 1
- Metabolism of xenobiotics by cytochrome P450: 1, 6
- Drug metabolism - other enzymes: 1, 1
- C5-Branched dibasic acid metabolism: 1, 1
- sedoheptulose bisphosphate bypass: 1, 2
- pentose phosphate pathway (oxidative branch) I: 1, 1
- Xylene degradation: 1, 1
- superpathway of pentose and pentitol degradation: 1, 1
- glycine betaine biosynthesis IV (from glycine): 1, 0
- Valine, leucine and isoleucine biosynthesis: 1, 0
- enterobacterial common antigen biosynthesis: 1, 0
- Sulfur metabolism: 1, 0
- L-isoleucine degradation I: 1, 0
- L-leucine degradation I: 1, 0

Biomass reaction GramPositiveBiomass auto biomass: 41.2914 ATP + 0.00793966 NAD + 0.00793966 NADP + 0.00793966 CoA + 0.00793966 FAD + 0.00793966 Pyridoxal phosphate + 0.00793966 S-Adenosyl-L-methionine + 0.261005 L-Glutamate + 0.00793966 Heme + 0.00793966 Mn2+ + 0.409331 Glycine + 0.00793966 Zn2+ + 0.267561 L-Alanine + 0.0424026 GTP + 0.323695 L-Lysine + 0.148326 L-Aspartate + 0.00793966 GSH + 0.00793966 Sulfate + 0.193398 L-Arginine + 0.0261242 CTP + 0.261005 L-Glutamine + 0.216753 L-Serine + 0.00793966 TPP + 0.00793966 Cu2+ + 0.113498 L-Methionine + 0.0282247 UTP + 0.00793966 Ca2+ + 0.0544956 L-Tryptophan + 0.176189 L-Phenylalanine + 41.257 H+ + 0.11104 L-Tyrosine + 0.056954 L-Cysteine + 0.00793966 Tetrahydrofolate + 0.00793966 Cl- + 0.34746 L-Leucine + 0.0146816 dATP + 0.00793966 Putrescine + 0.0819482 L-Histidine + 0.161028 L-Proline + 0.148326 L-Asparagine + 0.00793966 Co2+ + 0.307716 L-Valine + 0.186842 L-Threonine + 0.00793966 Calomide + 0.00793966 10-Formyltetrahydrofolate + 0.00793966 K+ + 0.00793966 Riboflavin + 0.012193 dGTP + 0.00793966 Mg + 0.00793966 Spermidine + 0.270429 L-Isoleucine + 0.00793966 5-Methyltetrahydrofolate + 0.012193 dCTP + 0.0146816 TTP + 0.00793966 Siroheme + 0.00180606 Bactoprenyl diphosphate + 0.00793966 Fe2+ + 0.00793966 fe3 + 0.00180606 tcam + 0.00793966 ACP + 0.00793966 2-Demethylmenaquinone 8 + 0.00793966 Menaquinone 8 + 0.00858713 phosphatidylethanolamine dioctadecanoyl + 0.00858713 Phosphatidylglycerol dioctadecanoyl + 0.00793966 Ubiquinone-8 + 0.00180606 Peptidoglycan polymer (n subunits) + 0.00180606 glycerol teichoic acid (n=45), linked, unsubstituted + 0.00180606 glycerol teichoic acid (n=45), linked, D-ala substituted + 0.00180606 glycerol teichoic acid (n=45), linked, glucose substituted + 0.00858713 Diisoheptadecanoylphosphatidylethanolamine + 0.00858713 Dianteisoheptadecanoylphosphatidylethanolamine + 0.00858713 Diisoheptadecanoylphosphatidylglycerol + 0.00858713 Dianteisoheptadecanoylphosphatidylglycerol + 0.00180606 Stearoyllipoteichoic acid (n=24), linked, unsubstituted + 0.00180606 Isoheptadecanoyllipoteichoic acid (n=24), linked, unsubstituted + 0.00180606 Anteisoheptadecanoyllipoteichoic acid (n=24), linked, unsubstituted + 0.00180606 Stearoyllipoteichoic acid (n=24), linked, glucose substituted + 0.00180606 Isoheptadecanoyllipoteichoic acid (n=24), linked, glucose substituted + 0.00180606 Anteisoheptadecanoyllipoteichoic acid (n=24), linked, glucose substituted + 0.00180606 Stearoyllipoteichoic acid (n=24), linked, N-acetyl-D-glucosamine + 0.00180606 Isoheptadecanoyllipoteichoic acid (n=24), linked, N-acetyl-D-glucosamine + 0.00180606 Anteisoheptadecanoyllipoteichoic acid (n=24), linked, N-acetyl-D-glucosamine + 0.00180606 Stearoyllipoteichoic acid (n=24), linked, D-alanine substituted + 0.00180606 Isoheptadecanoyllipoteichoic acid (n=24), linked, D-alanine substituted + 0.00180606 Anteisoheptadecanoyllipoteichoic acid (n=24), linked, D-alanine substituted + 0.00858713 Stearoylcardiolipin (B. subtilis) + 0.00858713 Isoheptadecanoylcardiolipin (B. subtilis) + 0.00858713 Anteisoheptadecanoylcardiolipin (B. subtilis) + Protein biosynthesis + DNA replication + RNA transcription => 45.354 H2O + 41.257 ADP + 41.2491 Phosphate + 0.184896 PPi + 0.00793966 Dimethylbenzimidazole + 0.00793966 Cobinamide + Biomass + 0.00793966 apo-ACP + 0.00722423 Peptidoglycan polymer (n-1 subunits)